Phenylpropanoid biosynthesis in Bifidobacterium animalis subsp. lactis (strain Bl-04 / DGCC2908 / RB 4825 / SD5219)
Subsystem of Path2Models BMID000000141328, a genome-scale metabolic model of Bifidobacterium animalis subsp. lactis (strain Bl-04 / DGCC2908 / RB 4825 / SD5219). It holds 1 reaction and 3 genes.
The model assigns no subsystems; reactions are grouped by the KEGG pathway of their KEGG reaction, so a group may be only a fragment of its pathway. Arrows are two-way because the pipeline did not curate directions.

1. beta-D-Glucosyl-2-coumarinate glucohydrolase, EC 3.2.1.21
   H2O + cis-beta-D-glucosyl-2-hydroxycinnamate <-> cis-2-coumarate + D-glucopyranose  (intracellular)
   Genes: Balac_0049 or Balac_0151 or Balac_1551